Published model iSB619: genome-scale metabolic model of Staphylococcus aureus subsp. aureus N315

The model has 743 reactions, 655 metabolites and 619 genes. Metabolites by compartment: cytosol 571, extraorganism 84.
The model file names no subsystems; reactions are grouped by the subsystem or pathway that their identifiers have in BiGG, VMH, KEGG or MetaCyc, so a group may be only a fragment of its pathway.

Subsystems (reactions, genes):
- Exchange and demand reactions: 86, 0
- Transport: 67, 93
- Cofactor and Prosthetic Group Biosynthesis: 65, 61
- Reactions with no subsystem: 50, 53
- Nucleotide Salvage Pathway: 40, 21
- Transport, extracellular: 29, 37
- Alternate Carbon Metabolism: 29, 30
- Membrane Lipid Metabolism: 28, 16
- Arginine and proline metabolism: 26, 20
- Purine and Pyrimidine Biosynthesis: 19, 23
- Cell Envelope Biosynthesis: 18, 21
- Glycolysis / Gluconeogenesis: 17, 24
- Tyrosine, Tryptophan, and Phenylalanine Metabolism: 16, 18
- Oxidative Phosphorylation: 16, 32
- Valine, leucine, and isoleucine metabolism: 14, 14
- Histidine metabolism: 13, 13
- Threonine and Lysine Metabolism: 12, 13
- Fatty acid synthesis: 12, 2
- tRNA charging: 11, 13
- Lipid & Cell Wall Metabolism: 11, 1
- Citric Acid Cycle: 10, 12
- Methionine Metabolism: 9, 8
- Pyruvate metabolism: 8, 10
- Folate Metabolism: 8, 6
- Cysteine Metabolism: 7, 6
- Pentose phosphate pathway: 7, 6
- Sterol Biosynthesis: 6, 3
- Alanine and Aspartate Metabolism: 5, 6
- Glycerophospholipid metabolism: 5, 5
- Carbohydrate Metabolism: 4, 4
- Fatty Acid Degradation: 4, 1
- Lipopolysaccharide Biosynthesis / Recycling: 4, 3
- TCA cycle: 4, 6
- Glycine, serine, alanine, and threonine metabolism: 4, 5
- Glycine and Serine Metabolism: 4, 2
- Glutamate metabolism: 3, 5
- Pyrimidine metabolism: 3, 3
- ATP-driven transport: 3, 5
- Anaplerotic Reactions: 3, 3
- Valine, leucine and isoleucine degradation: 3, 3
- Galactose metabolism: 2, 3
- Lipids: 2, 3
- Amino Acid Metabolism: 2, 3
- Glycine, serine and threonine metabolism: 2, 3
- ROS Detoxification: 2, 3
- Other Amino Acid Metabolism: 2, 1
- Riboflavin metabolism: 2, 2
- Teichoic acid biosynthesis: 2, 2
- Nitrogen metabolism: 2, 2
- Purine synthesis: 2, 2
- Cell wall biosynthesis: 2, 10
- Aminosugar metabolism: 2, 3
- Lipid Metabolism: 1, 2
- Vitamins & Cofactor Biosynthesis: 1, 1
- Pyruvate Met: 1, 1
- Nucleotides: 1, 1
- Stickland Reaction: 1, 1
- Peptidoglycan biosynthesis: 1, 4
- Urea cycle/amino group metabolism: 1, 1
- ARG transport: 1, 1
- Biomass and maintenance functions: 1, 0
- Biotin metabolism: 1, 1
- Alternate Carbon and Nitrogen source, Amines and Polyamines Metabolism: 1, 1
- Nucleotide Metabolism: 1, 1
- Glycerolipid metabolism: 1, 1
- Fatty acid activation: 1, 1
- Heme synthesis: 1, 2
- One carbon pool by folate: 1, 2
- Glyoxylate Metabolism: 1, 2
- Glutathione metabolism: 1, 2
- Butanoate metabolism: 1, 1
- Fatty acid elongation: 1, 2
- Starch and sucrose metabolism: 1, 1
- Oxidoreduction of electron transfer metabolites: 1, 6
- Phenylalanine metabolism: 1, 1
- Purine metabolism: 1, 1
- Ubiquinone and other terpenoid-quinone biosynthesis: 1, 1
- ORN transport: 1, 3
- Phenylalanine, tyrosine and tryptophan biosynthesis: 1, 1
- Tetrahydrobiopterin: 1, 1
- Aromatic Compounds Degradation, Nicotinic acid pathway: 1, 1
- Raffinose Metabolism: 1, 1
- Lipopolysaccharide biosynthesis: 1, 1
- Sterol Metabolism: 1, 1
- Polyprenyl Metabolism: 1, 1
- Porphyrin and chlorophyll metabolism: 1, 1
- UREA CYCLE: 1, 7
- Ubiquinone Biosynthesis: 1, 1

Biomass reaction S Aureus Biomass based on B Subtilis precursors: 1241 3-Phospho-D-glycerate + 2097 Acetyl-CoA + 1236 2-Oxoglutarate + 35115 ATP + 397 D-Erythrose 4-phosphate + 428 Glyceraldehyde 3-phosphate + 712 D-Glucose 6-phosphate + 542 Glycine + 14405 Nicotinamide adenine dinucleotide phosphate - reduced + 8066 Ammonium + 1785 Oxaloacetate + 642 Phosphoenolpyruvate + 1640 Phosphate + 2994 Pyruvate + 445 alpha-D-Ribose 5-phosphate + 262 L-Serine + 195 Sulfate => 2852 CO2 + 3015 Nicotinamide adenine dinucleotide - reduced

Biomass reaction SA biomass 2 without ions: 0.42 1,2-Diacylglycerol (E.coli) + 1.27 LL-2,6-Diaminoheptanedioate + 0.6 Diglucosyl Diglyceride (SA) + 0.01 SA Free Fatty Acids + 1.22 N-Acetyl-D-glucosamine 1-phosphate + 0.38 N-Acetyl-D-glucosamine + 6.6 L-Alanine + 3.11 AMP + 3.88 L-Arginine + 4.48 L-Asparagine + 4.48 L-Aspartate + 20 ATP + 2.51 Cardiolipin (Ecoli) + 2.2 CMP + 0.79 L-Cysteine + 0.76 dAMP + 0.53 dCMP + 0.6 dGMP + 0.73 dTMP + 0.23 D-Glucosamine 1-phosphate + 0.38 D-Glucose + 5.3 Glucosyl Phosphoglycerol (SA) + 8.72 L-Glutamine + 9.68 L-Glutamate + 3.51 Glycine + 4.01 GMP + 20 H2O + 1.45 L-Histidine + 4.06 L-Isoleucine + 5.21 L-Leucine + 5.45 L-Lysine + 1.94 L-Methionine + 0.01 Phosphatidylananine_SA + 0.89 Phosphatidylethanolamine (ecoli) + 2.31 Phosphatidylglycerol (Ecoli) + 0.01 Phosphatidylglycine_SA + 3.33 L-Phenylalanine + 0.01 Phosphatidylleucine_SA + 0.15 Phosphatidyllysine_SA + 2.12 L-Proline + 2.6 L-Serine + 2.86 minor teichoic acid (acetylgalactosamine glucose phosphate, n=30) + 2.54 L-Threonine + 1.27 L-Tryptophan + 2.3 L-Tyrosine + 1.78 UDP-N-acetylmuramate + 2.39 UMP + 4.12 L-Valine => 20 ADP + 20 H+ + 20 Phosphate